AGORA2 Helicobacter pylori F30: Glutamate metabolism
Organism: Helicobacter pylori F30
7 reactions and 8 genes.
Reactions are grouped by the subsystem they have in other AGORA2 strains.

1. glutamate racemase (GLUR), EC 5.1.1.3
   D-Glutamate ⇌ L-glutamate  (cytoplasm)
   Genes: 866345.4.816.peg

2. ATP:L-glutamate 1-phosphotransferase (G1PT)
   ATP + L-glutamate + H+ ⇌ ADP + L-Glutamyl 1-phosphate  (cytoplasm)
   Genes: HPF30_RS00290 or WP_000880013.1

3. Glutamine Synthetase (GLNS), EC 6.3.1.2
   ATP + L-glutamate + Ammonium → ADP + L-glutamine + H+ + phosphate  (cytoplasm)
   Genes: 866345.4.855_18.peg

4. Glutamate Decarboxylase (GLUDC), EC 4.1.1.15
   L-glutamate + H+ → 4-Aminobutanoate + CO2  (cytoplasm)
   Genes: HPF30_RS01895 or WP_001158563.1

5. glutamate dehydrogenase (NADP) (GLUDy), EC 1.4.1.4
   L-glutamate + H2O + NADP+ ⇌ 2-Oxoglutarate + H+ + NADPH + Ammonium  (cytoplasm)
   Genes: 866345.4.326_8.peg

6. 1-pyrroline-5-carboxylate dehydrogenase (P5CD), EC 1.5.1.12
   1-Pyrroline-5-carboxylate + 2 H2O + NAD+ → L-glutamate + H+ + NADH  (cytoplasm)
   Genes: HPF30_RS06430

7. 1-pyrroline-5-carboxylate dehydrogenase (PUTA3), EC 1.5.1.12
   L-Glutamate 5-semialdehyde + H2O + NAD+ → L-glutamate + 2 H+ + NADH  (cytoplasm)
   Genes: HPF30_RS06430

Genes: HPF30_RS00290, WP_000880013.1, 866345.4.855_18.peg, HPF30_RS01895, WP_001158563.1, 866345.4.326_8.peg, 866345.4.816.peg, HPF30_RS06430